Glycerophospholipid metabolism in Enterococcus faecalis B1933
Subsystem of AGORA2 Enterococcus faecalis B1933, a genome-scale metabolic model of Enterococcus faecalis B1933, version 2.01. It holds 155 reactions and 21 genes.

1. 14-methyl-hexa-decanoyl-ACP[acyl-carrier-protein] transferase, EC 2.3.1.180
   14-methyl-hexa-decanoyl-ACP + CoA ⇌ acyl carrier protein + fa12coa,Anteiso-C17:0 CoA Anteisoheptadecanoyl-CoA  (cytosol)
   Genes: SO9_RS17975

2. 2-methylbutanoyl-CoA[acyl-carrier-protein] transferase, EC 2.3.1.180
   2-methylbutanoyl-CoA(4-) + acyl carrier protein ⇌ 2-methylbutanoyl-ACP,2-methylbutyryl-ACP + CoA  (cytosol)
   Genes: SO9_RS17975

3. 12-methyl-tetra-decanoyl-ACP[acyl-carrier-protein] transferase, EC 2.3.1.180
   12-methyl-tetra-decanoyl-ACP + CoA ⇌ acyl carrier protein + fa4coa,Anteiso-C15:0 CoA Anteisopentadecanoyl-CoA  (cytosol)
   Genes: SO9_RS17975

4. 2-methylpropionyl-CoA[acyl-carrier-protein] transferase, EC 2.3.1.180
   acyl carrier protein + isobutyryl-CoA(4-) ⇌ 2-methylpropionyl-ACP,isobutyryl-ACP + CoA  (cytosol)
   Genes: SO9_RS17975

5. 14-methyl-pentadecanoyl-ACP[acyl-carrier-protein] transferase, EC 2.3.1.180
   14-methyl-pentadecanoyl-ACP + CoA ⇌ acyl carrier protein + fa6coa,Iso-C16:0 CoA Isohexadecanoyl-CoA  (cytosol)
   Genes: SO9_RS17975

6. 15-methyl-hexa-decanoyl-ACP[acyl-carrier-protein] transferase, EC 2.3.1.180
   15-methyl-hexa-decanoyl-ACP + CoA ⇌ acyl carrier protein + fa11coa, Iso-C17:0 CoA Isoheptadecanoyl-CoA  (cytosol)
   Genes: SO9_RS17975

7. 13-methyl-tetra-decanoyl-ACP[acyl-carrier-protein] transferase, EC 2.3.1.180
   13-methyl-tetra-decanoyl-ACP + CoA ⇌ acyl carrier protein + fa3coa,Iso-C15:0 CoA Isopentadecanoyl-CoA  (cytosol)
   Genes: SO9_RS17975

8. 12-methyl-tridecanoyl-ACP[acyl-carrier-protein] transferase, EC 2.3.1.180
   12-methyl-tridecanoyl-ACP + CoA ⇌ acyl carrier protein + fa1coa,Iso-C14:0 CoA Isotetradecanoyl-CoA  (cytosol)
   Genes: SO9_RS17975

9. 3-methylbutanoyl-CoA[acyl-carrier-protein] transferase, EC 2.3.1.180
   acyl carrier protein + Isovaleryl-CoA ⇌ 3-methylbutanoyl-ACP,isovaleryl-ACP + CoA  (cytosol)
   Genes: SO9_RS17975

10. hexadecanoyl-ACP[acyl-carrier-protein] transferase, EC 2.3.1.180
   CoA + Palmitoyl-ACP (n-C16:0ACP) ⇌ acyl carrier protein + Palmitoyl-CoA (n-C16:0CoA)  (cytosol)
   Genes: SO9_RS17975

11. stearyl-ACP[acyl-carrier-protein] transferase, EC 2.3.1.180
   CoA + Octadecanoyl-ACP (n-C18:0ACP) ⇌ acyl carrier protein + Stearoyl-CoA (n-C18:0CoA)  (cytosol)
   Genes: SO9_RS17975

12. tetradecanoyl-ACP[acyl-carrier-protein] transferase, EC 2.3.1.180
   CoA + Myristoyl-ACP (n-C14:0ACP) ⇌ acyl carrier protein + Tetradecanoyl-CoA (n-C14:0CoA)  (cytosol)
   Genes: SO9_RS17975

13. myristoyl-1-acylglycerol-3-phosphate O-acyltransferase, EC 2.3.1.51
   1-tetradecanoyl-sn-glycerol 3-phosphate + Tetradecanoyl-CoA (n-C14:0CoA) → CoA + 1,2-ditetradecanoyl-sn-glycerol 3-phosphate  (cytosol)
   Genes: SO9_RS17080

14. CDP-diacylglycerol synthetase (n-C14:0), EC 2.7.7.41
   CTP + H+ + 1,2-ditetradecanoyl-sn-glycerol 3-phosphate → CDP-1,2-ditetradecanoylglycerol + Diphosphate  (cytosol)
   Genes: SO9_RS16330

15. Phosphatidylglycerol synthase (n-C14:0), EC 2.7.8.5
   CDP-1,2-ditetradecanoylglycerol + Glycerol 3-phosphate → CMP + H+ + Phosphatidylglycerophosphate (ditetradecanoyl, n-C14:0)  (cytosol)
   Genes: SO9_RS19585

16. stearoyl-1-acylglycerol-3-phosphate O-acyltransferase, EC 2.3.1.51
   1-octadecanoyl-sn-glycerol 3-phosphate + Stearoyl-CoA (n-C18:0CoA) → CoA + 1,2-dioctadecanoyl-sn-glycerol 3-phosphate  (cytosol)
   Genes: SO9_RS17080

17. CDP-diacylglycerol synthetase (n-C18:0), EC 2.7.7.41
   CTP + H+ + 1,2-dioctadecanoyl-sn-glycerol 3-phosphate → CDP-1,2-dioctadecanoylglycerol + Diphosphate  (cytosol)
   Genes: SO9_RS16330

18. Phosphatidylglycerol synthase (n-C18:0), EC 2.7.8.5
   CDP-1,2-dioctadecanoylglycerol + Glycerol 3-phosphate → CMP + H+ + Phosphatidylglycerophosphate (dioctadecanoyl, n-C18:0)  (cytosol)
   Genes: SO9_RS19585

19. phosphatidylglycerol phosphate phosphatase (n-C18:0), EC 3.1.3.27
   H2O + Phosphatidylglycerophosphate (dioctadecanoyl, n-C18:0) → Phosphatidylglycerol (dioctadecanoyl, n-C18:0) + phosphate  (cytosol)

20. stearoyl-cardiolipin synthase, EC 2.7.8.-
   2 Phosphatidylglycerol (dioctadecanoyl, n-C18:0) ⇌ cardiolipin (tetraoctadecanoyl, n-C18:0) + Glycerol  (cytosol)
   Genes: SO9_RS07580 or SO9_RS12365

21. myristoyl-cardiolipin synthase, EC 2.7.8.-
   2 Phosphatidylglycerol (ditetradecanoyl, n-C14:0) ⇌ cardiolipin (tetratetradecanoyl, n-C14:0) + Glycerol  (cytosol)
   Genes: SO9_RS12365 or SO9_RS07580

22. palmitoyl-cardiolipin synthase, EC 2.7.8.-
   2 Phosphatidylglycerol (dihexadecanoyl, n-C16:0) ⇌ cardiolipin (tetrahexadecanoyl, n-C16:0) + Glycerol  (cytosol)
   Genes: SO9_RS12365 or SO9_RS07580

23. anteisopentadecanoyl-cardiolipin synthase, EC 2.7.8.-
   2 Phosphatidylglycerol (12-methyl-tetradecanoyl, anteiso-C15) ⇌ cardiolipin (12-methyl-tetradecanoyl, anteiso-C15) + Glycerol  (cytosol)
   Genes: SO9_RS12365 or SO9_RS07580

24. anteisoheptadecanoyl-cardiolipin synthase, EC 2.7.8.-
   2 Phosphatidylglycerol (14-methyl-hexadecanoyl, anteiso-C17) ⇌ cardiolipin (14-methyl-hexadecanoyl, anteiso-C17) + Glycerol  (cytosol)
   Genes: SO9_RS12365 or SO9_RS07580

25. isotetradecanoyl-cardiolipin synthase, EC 2.7.8.-
   2 Phosphatidylglycerol (12-methyltridecanoyl, iso-C14) ⇌ cardiolipin (12-methyl-tridecanoyl, iso-C14) + Glycerol  (cytosol)
   Genes: SO9_RS07580 or SO9_RS12365

26. isopentadecanoyl-cardiolipin synthase, EC 2.7.8.-
   2 Phosphatidylglycerol (13-methyltetradecanoyl, iso-C15) ⇌ cardiolipin (13-methyl-tetradecanoyl, iso-C15) + Glycerol  (cytosol)
   Genes: SO9_RS12365 or SO9_RS07580

27. isohexadecanoyl-cardiolipin synthase, EC 2.7.8.-
   2 Phosphatidylglycerol (14-methylpentadecanoyl, iso-C16) ⇌ cardiolipin (14-methyl-pentadecanoyl, iso-C16) + Glycerol  (cytosol)
   Genes: SO9_RS07580 or SO9_RS12365

28. isoheptadecanoyl-cardiolipin synthase, EC 2.7.8.-
   2 Phosphatidylglycerol (15-methyl-hexadecanoyl, iso-C17) ⇌ cardiolipin (15-methyl-hexadecanoyl, iso-C17) + Glycerol  (cytosol)
   Genes: SO9_RS07580 or SO9_RS12365

29. Glycerol dehydrogenase, EC 1.1.1.6
   Glycerol + NAD+ → glycerone + H+ + NADH  (cytosol)
   Genes: SO9_RS08810 or SO9_RS11170 or SO9_RS19560

30. Glycerol Kinase, EC 2.7.1.30
   ATP + Glycerol → ADP + Glycerol 3-phosphate + H+  (cytosol)
   Genes: SO9_RS13870

31. glycerol-3-phosphate acyltransferase (C12:0), EC 2.3.1.15
   Dodecanoyl-ACP (n-C12:0ACP) + Glycerol 3-phosphate → 1-acyl-sn-glycerol 3-phosphate(2-) + acyl carrier protein  (cytosol)
   Genes: SO9_RS19425 and SO9_RS12520

32. 1-tetradecanoyl-sn-glycerol 3-phosphate O-acyltransferase (n-C12:0), EC 2.3.1.51
   1-acyl-sn-glycerol 3-phosphate(2-) + Dodecanoyl-ACP (n-C12:0ACP) → acyl carrier protein + 1,2-didodecanoyl-sn-glycerol 3-phosphate  (cytosol)
   Genes: SO9_RS17080

33. CDP-diacylglycerol synthetase (n-C12:0), EC 2.7.7.41
   CTP + H+ + 1,2-didodecanoyl-sn-glycerol 3-phosphate → CDP-1,2-didodecanoylglycerol + Diphosphate  (cytosol)
   Genes: SO9_RS16330

34. Phosphatidylglycerol synthase (n-C12:0), EC 2.7.8.5
   CDP-1,2-didodecanoylglycerol + Glycerol 3-phosphate → CMP + H+ + Phosphatidylglycerophosphate (didodecanoyl, n-C12:0)  (cytosol)
   Genes: SO9_RS19585

35. Lysophospholipase L1 (2-acylglycerophosphotidate, n-C12:0), EC 3.1.1.5
   1-acyl-sn-glycerol 3-phosphate(2-) + H2O → laurate + Glycerol 3-phosphate + H+  (cytosol)
   Genes: SO9_RS04630

36. glycerol-3-phosphate acyltransferase (C14:0), EC 2.3.1.15
   Glycerol 3-phosphate + Myristoyl-ACP (n-C14:0ACP) → 1-tetradecanoyl-sn-glycerol 3-phosphate + acyl carrier protein  (cytosol)
   Genes: SO9_RS19425 and SO9_RS12520

37. 1-tetradecanoyl-sn-glycerol 3-phosphate O-acyltransferase (n-C14:0), EC 2.3.1.51
   1-tetradecanoyl-sn-glycerol 3-phosphate + Myristoyl-ACP (n-C14:0ACP) → acyl carrier protein + 1,2-ditetradecanoyl-sn-glycerol 3-phosphate  (cytosol)
   Genes: SO9_RS17080

38. Lysophospholipase L1 (2-acylglycerophosphotidate, n-C14:0), EC 3.1.1.5
   1-tetradecanoyl-sn-glycerol 3-phosphate + H2O → Glycerol 3-phosphate + H+ + tetradecanoate (n-C14:0)  (cytosol)
   Genes: SO9_RS04630

39. glycerol-3-phosphate acyltransferase (C14:1), EC 2.3.1.15
   Glycerol 3-phosphate + cis-tetradec-7-enoyl-[acyl-carrier protein] (n-C14:1) → 1-tetradec-7-enoyl-sn-glycerol 3-phosphate + acyl carrier protein  (cytosol)
   Genes: SO9_RS12520 and SO9_RS19425

40. 1-tetradec-7-enoyl-sn-glycerol 3-phosphate O-acyltransferase (n-C14:1), EC 2.3.1.51
   1-tetradec-7-enoyl-sn-glycerol 3-phosphate + cis-tetradec-7-enoyl-[acyl-carrier protein] (n-C14:1) → acyl carrier protein + 1,2-ditetradec-7-enoyl-sn-glycerol 3-phosphate  (cytosol)
   Genes: SO9_RS17080

41. CDP-diacylglycerol synthetase (n-C14:1), EC 2.7.7.41
   CTP + H+ + 1,2-ditetradec-7-enoyl-sn-glycerol 3-phosphate → CDP-1,2-ditetradec-7-enoylglycerol + Diphosphate  (cytosol)
   Genes: SO9_RS16330

42. Phosphatidylglycerol synthase (n-C14:1), EC 2.7.8.5
   CDP-1,2-ditetradec-7-enoylglycerol + Glycerol 3-phosphate → CMP + H+ + Phosphatidylglycerophosphate (ditetradec-7-enoyl, n-C14:1)  (cytosol)
   Genes: SO9_RS19585

43. Lysophospholipase L1 (2-acylglycerophosphotidate, n-C14:1), EC 3.1.1.5
   1-tetradec-7-enoyl-sn-glycerol 3-phosphate + H2O → Glycerol 3-phosphate + H+ + tetradecenoate (n-C14:1)  (cytosol)
   Genes: SO9_RS04630

44. glycerol-3-phosphate acyltransferase (C16:0), EC 2.3.1.15
   Glycerol 3-phosphate + Palmitoyl-ACP (n-C16:0ACP) → 1-hexadecanoyl-sn-glycerol 3-phosphate + acyl carrier protein  (cytosol)
   Genes: SO9_RS19425 and SO9_RS12520

45. palmitoyl-1-acylglycerol-3-phosphate O-acyltransferase, EC 2.3.1.51
   1-hexadecanoyl-sn-glycerol 3-phosphate + Palmitoyl-CoA (n-C16:0CoA) → CoA + 1,2-dihexadecanoyl-sn-glycerol 3-phosphate  (cytosol)
   Genes: SO9_RS17080

46. CDP-diacylglycerol synthetase (n-C16:0), EC 2.7.7.41
   CTP + H+ + 1,2-dihexadecanoyl-sn-glycerol 3-phosphate → CDP-1,2-dihexadecanoylglycerol + Diphosphate  (cytosol)
   Genes: SO9_RS16330

47. Phosphatidylglycerol synthase (n-C16:0), EC 2.7.8.5
   CDP-1,2-dihexadecanoylglycerol + Glycerol 3-phosphate → CMP + H+ + Phosphatidylglycerophosphate (dihexadecanoyl, n-C16:0)  (cytosol)
   Genes: SO9_RS19585

48. 1-hexadecanoyl-sn-glycerol 3-phosphate O-acyltransferase (n-C16:0), EC 2.3.1.51
   1-hexadecanoyl-sn-glycerol 3-phosphate + Palmitoyl-ACP (n-C16:0ACP) → acyl carrier protein + 1,2-dihexadecanoyl-sn-glycerol 3-phosphate  (cytosol)
   Genes: SO9_RS17080

49. Lysophospholipase L1 (2-acylglycerophosphotidate, n-C16:0), EC 3.1.1.5
   1-hexadecanoyl-sn-glycerol 3-phosphate + H2O → Glycerol 3-phosphate + H+ + Hexadecanoate (n-C16:0)  (cytosol)
   Genes: SO9_RS04630

50. glycerol-3-phosphate acyltransferase (C16:1), EC 2.3.1.15
   Glycerol 3-phosphate + cis-hexadec-9-enoyl-[acyl-carrier protein] (n-C16:1) → 1-hexadec-9-enoyl-sn-glycerol 3-phosphate + acyl carrier protein  (cytosol)
   Genes: SO9_RS12520 and SO9_RS19425

51. 1-hexadec-7-enoyl-sn-glycerol 3-phosphate O-acyltransferase (n-C16:1), EC 2.3.1.51
   1-hexadec-9-enoyl-sn-glycerol 3-phosphate + cis-hexadec-9-enoyl-[acyl-carrier protein] (n-C16:1) → acyl carrier protein + 1,2-dihexadec-9-enoyl-sn-glycerol 3-phosphate  (cytosol)
   Genes: SO9_RS17080

52. CDP-diacylglycerol synthetase (n-C16:1), EC 2.7.7.41
   CTP + H+ + 1,2-dihexadec-9-enoyl-sn-glycerol 3-phosphate → CDP-1,2-dihexadec-9-enoylglycerol + Diphosphate  (cytosol)
   Genes: SO9_RS16330

53. Phosphatidylglycerol synthase (n-C16:1), EC 2.7.8.5
   CDP-1,2-dihexadec-9-enoylglycerol + Glycerol 3-phosphate → CMP + H+ + Phosphatidylglycerophosphate (dihexadec-9-enoyl, n-C16:1)  (cytosol)
   Genes: SO9_RS19585

54. Lysophospholipase L1 (2-acylglycerophosphotidate, n-C16:1), EC 3.1.1.5
   1-hexadec-9-enoyl-sn-glycerol 3-phosphate + H2O → Glycerol 3-phosphate + H+ + Hexadecenoate (n-C16:1)  (cytosol)
   Genes: SO9_RS04630

55. glycerol-3-phosphate acyltransferase (C18:0), EC 2.3.1.15
   Glycerol 3-phosphate + Octadecanoyl-ACP (n-C18:0ACP) → 1-octadecanoyl-sn-glycerol 3-phosphate + acyl carrier protein  (cytosol)
   Genes: SO9_RS12520 and SO9_RS19425

56. 1-octadecanoyl-sn-glycerol 3-phosphate O-acyltransferase (n-C18:0), EC 2.3.1.51
   1-octadecanoyl-sn-glycerol 3-phosphate + Octadecanoyl-ACP (n-C18:0ACP) → acyl carrier protein + 1,2-dioctadecanoyl-sn-glycerol 3-phosphate  (cytosol)
   Genes: SO9_RS17080

57. Phosphatidate phosphatase (n-C18:0), EC 3.1.3.4
   H2O + 1,2-dioctadecanoyl-sn-glycerol 3-phosphate → 1,2-Diacyl-sn-glycerol (dioctadecanoyl, n-C18:0) + phosphate  (cytosol)

58. diacylglycerol kinase (n-C18:0), EC 2.7.1.107
   1,2-Diacyl-sn-glycerol (dioctadecanoyl, n-C18:0) + ATP → ADP + H+ + 1,2-dioctadecanoyl-sn-glycerol 3-phosphate  (cytosol)
   Genes: SO9_RS15935

59. Lysophospholipase L1 (2-acylglycerophosphotidate, n-C18:0), EC 3.1.1.5
   1-octadecanoyl-sn-glycerol 3-phosphate + H2O → Glycerol 3-phosphate + H+ + octadecanoate (n-C18:0)  (cytosol)
   Genes: SO9_RS04630

60. glycerol-3-phosphate acyltransferase (C18:1), EC 2.3.1.15
   Glycerol 3-phosphate + cis-octadec-11-enoyl-[acyl-carrier protein] (n-C18:1) → 1-octadec-11-enoyl-sn-glycerol 3-phosphate + acyl carrier protein  (cytosol)
   Genes: SO9_RS19425 and SO9_RS12520

61. 1-octadec-7-enoyl-sn-glycerol 3-phosphate O-acyltransferase (n-C18:1), EC 2.3.1.51
   1-octadec-11-enoyl-sn-glycerol 3-phosphate + cis-octadec-11-enoyl-[acyl-carrier protein] (n-C18:1) → acyl carrier protein + 1,2-dioctadec-11-enoyl-sn-glycerol 3-phosphate  (cytosol)
   Genes: SO9_RS17080

62. CDP-diacylglycerol synthetase (n-C18:1), EC 2.7.7.41
   CTP + H+ + 1,2-dioctadec-11-enoyl-sn-glycerol 3-phosphate → CDP-1,2-dioctadec-11-enoylglycerol + Diphosphate  (cytosol)
   Genes: SO9_RS16330

63. Phosphatidylglycerol synthase (n-C18:1), EC 2.7.8.5
   CDP-1,2-dioctadec-11-enoylglycerol + Glycerol 3-phosphate → CMP + H+ + Phosphatidylglycerophosphate (dioctadec-11-enoyl, n-C18:1)  (cytosol)
   Genes: SO9_RS19585

64. Lysophospholipase L1 (2-acylglycerophosphotidate, n-C18:1), EC 3.1.1.5
   1-octadec-11-enoyl-sn-glycerol 3-phosphate + H2O → Glycerol 3-phosphate + H+ + octadecenoate (n-C18:1)  (cytosol)
   Genes: SO9_RS04630

65. anteisopentadecanoyl-glycerol-3-phosphate O-acyltransferase, EC 2.3.1.15
   fa4coa,Anteiso-C15:0 CoA Anteisopentadecanoyl-CoA + Glycerol 3-phosphate + H+ → 1-anteisopentadecanoyl-sn-glycerol 3-phosphate (12-methyl-tetradecanoyl, anteiso-C15) + CoA  (cytosol)
   Genes: SO9_RS19425 and SO9_RS12520

66. anteisopentadecanoyl-1-acylglycerol-3-phosphate O-acyltransferase, EC 2.3.1.51
   1-anteisopentadecanoyl-sn-glycerol 3-phosphate (12-methyl-tetradecanoyl, anteiso-C15) + fa4coa,Anteiso-C15:0 CoA Anteisopentadecanoyl-CoA → CoA + H+ + 1,2-dianteisopentadecanoyl-sn-glycerol 3-phosphate (12-methyl-tetradecanoyl, anteiso-C15)  (cytosol)
   Genes: SO9_RS17080

67. anteisopentadecanoyl-phosphatidate cytidylyltransferase, EC 2.7.7.41
   CTP + H+ + 1,2-dianteisopentadecanoyl-sn-glycerol 3-phosphate (12-methyl-tetradecanoyl, anteiso-C15) → CDP-1,2-dianteisopentadecanoylglycerol (12-methyl-tetradecanoyl, anteiso-C15) + Diphosphate  (cytosol)
   Genes: SO9_RS16330

68. anteisopentadecanoyl-CDPdiacylglycerolsn-glycerol-3-phosphate 3-phosphatidyltransferase, EC 2.7.8.5
   CDP-1,2-dianteisopentadecanoylglycerol (12-methyl-tetradecanoyl, anteiso-C15) + Glycerol 3-phosphate → CMP + H+ + Phosphatidylglycerophosphate (12-methyl-tetradecanoyl, anteiso-C15)  (cytosol)
   Genes: SO9_RS19585

69. anteisoheptadecanoyl-glycerol-3-phosphate O-acyltransferase, EC 2.3.1.15
   fa12coa,Anteiso-C17:0 CoA Anteisoheptadecanoyl-CoA + Glycerol 3-phosphate → 1-anteisoheptadecanoyl-sn-glycerol 3-phosphate (14-methyl-hexadecanoyl, anteiso-C17) + CoA  (cytosol)
   Genes: SO9_RS12520 and SO9_RS19425

70. anteisoheptadecanoyl-1-acylglycerol-3-phosphate O-acyltransferase, EC 2.3.1.51
   1-anteisoheptadecanoyl-sn-glycerol 3-phosphate (14-methyl-hexadecanoyl, anteiso-C17) + fa12coa,Anteiso-C17:0 CoA Anteisoheptadecanoyl-CoA → CoA + 1,2-dianteisoheptadecanoyl-sn-glycerol 3-phosphate (14-methyl-hexadecanoyl, anteiso-C17)  (cytosol)
   Genes: SO9_RS17080

71. anteisoheptadecanoyl-phosphatidate cytidylyltransferase, EC 2.7.7.41
   CTP + H+ + 1,2-dianteisoheptadecanoyl-sn-glycerol 3-phosphate (14-methyl-hexadecanoyl, anteiso-C17) → CDP-1,2-dianteisoheptadecanoylglycerol (14-methyl-hexadecanoyl, anteiso-C17) + Diphosphate  (cytosol)
   Genes: SO9_RS16330

72. anteisoheptadecanoyl-CDPdiacylglycerolsn-glycerol-3-phosphate 3-phosphatidyltransferase, EC 2.7.8.5
   CDP-1,2-dianteisoheptadecanoylglycerol (14-methyl-hexadecanoyl, anteiso-C17) + Glycerol 3-phosphate → CMP + H+ + Phosphatidylglycerophosphate (14-methyl-hexadecanoyl, anteiso-C17)  (cytosol)
   Genes: SO9_RS19585

73. anteisoheptadecanoyl-Phosphatidylglycerophosphate phosphohydrolase, EC 3.1.3.27
   H2O + Phosphatidylglycerophosphate (14-methyl-hexadecanoyl, anteiso-C17) → Phosphatidylglycerol (14-methyl-hexadecanoyl, anteiso-C17) + phosphate  (cytosol)

74. anteisoheptadecanoyl-CDPdiacylglycerol-serine O-phosphatidyltransferase, EC 2.7.8.8
   CDP-1,2-dianteisoheptadecanoylglycerol (14-methyl-hexadecanoyl, anteiso-C17) + L-serine → CMP + H+ + Phosphatidylserine (14-methyl-hexadecanoyl, anteiso-C17)  (cytosol)

75. anteisoheptadecanoyl-phosphatidylserine decarboxylase, EC 4.1.1.65
   H+ + Phosphatidylserine (14-methyl-hexadecanoyl, anteiso-C17) → CO2 + Phosphatidylethanolamine (14-methyl-hexadecanoyl, anteiso-C17)  (cytosol)

76. anteisoheptadecanoyl-phosphatidic acid phosphatase, EC 3.1.3.4
   H2O + 1,2-dianteisoheptadecanoyl-sn-glycerol 3-phosphate (14-methyl-hexadecanoyl, anteiso-C17) → 1,2-Dianteisoheptadecanoyl-sn-glycerol + phosphate  (cytosol)

77. anteisoheptadecanoyl-UDP-glucosyltransferase (monoglucosyl)
   1,2-Dianteisoheptadecanoyl-sn-glycerol + UDPglucose ⇌ H+ + Monoglucosyl-1,2 dianteisoheptadecanoylglycerol + UDP  (cytosol)

78. anteisoheptadecanoyl-UDP-glucosyltransferase (diglucosyl)
   Monoglucosyl-1,2 dianteisoheptadecanoylglycerol + UDPglucose ⇌ Diglucosyl-1,2 dianteisoheptadecanoylglycerol + H+ + UDP  (cytosol)

79. anteisoheptadecanoyl-Diacylglycerol kinase, EC 2.7.1.107
   1,2-Dianteisoheptadecanoyl-sn-glycerol + ATP → ADP + H+ + 1,2-dianteisoheptadecanoyl-sn-glycerol 3-phosphate (14-methyl-hexadecanoyl, anteiso-C17)  (cytosol)
   Genes: SO9_RS15935

80. isotetradecanoyl-glycerol-3-phosphate O-acyltransferase, EC 2.3.1.15
   Glycerol 3-phosphate + H+ + fa1coa,Iso-C14:0 CoA Isotetradecanoyl-CoA → 1-isotetradecanoyl-sn-glycerol 3-phosphate (12-methyl-tridecanoyl, iso-C14) + CoA  (cytosol)
   Genes: SO9_RS19425 and SO9_RS12520

81. isotetradecanoyl-1-acylglycerol-3-phosphate O-acyltransferase, EC 2.3.1.51
   1-isotetradecanoyl-sn-glycerol 3-phosphate (12-methyl-tridecanoyl, iso-C14) + fa1coa,Iso-C14:0 CoA Isotetradecanoyl-CoA → CoA + H+ + 1,2-diisotetradecanoyl-sn-glycerol 3-phosphate (12-methyl-tridecanoyl, iso-C14)  (cytosol)
   Genes: SO9_RS17080

82. isotetradecanoyl-phosphatidate cytidylyltransferase, EC 2.7.7.41
   CTP + H+ + 1,2-diisotetradecanoyl-sn-glycerol 3-phosphate (12-methyl-tridecanoyl, iso-C14) → CDP-1,2-diisotetradecanoylglycerol (12-methyl-tridecanoyl, iso-C14) + Diphosphate  (cytosol)
   Genes: SO9_RS16330

83. isotetradecanoyl-CDPdiacylglycerolsn-glycerol-3-phosphate 3-phosphatidyltransferase, EC 2.7.8.5
   CDP-1,2-diisotetradecanoylglycerol (12-methyl-tridecanoyl, iso-C14) + Glycerol 3-phosphate → CMP + H+ + Phosphatidylglycerophosphate (12-methyltridecanoyl, iso-C14)  (cytosol)
   Genes: SO9_RS19585

84. isopentadecanoyl-glycerol-3-phosphate O-acyltransferase, EC 2.3.1.15
   Glycerol 3-phosphate + H+ + fa3coa,Iso-C15:0 CoA Isopentadecanoyl-CoA → 1-isopentadecanoyl-sn-glycerol 3-phosphate (13-methyl-tetradecanoyl, iso-C15) + CoA  (cytosol)
   Genes: SO9_RS12520 and SO9_RS19425

85. isopentadecanoyl-1-acylglycerol-3-phosphate O-acyltransferase, EC 2.3.1.51
   1-isopentadecanoyl-sn-glycerol 3-phosphate (13-methyl-tetradecanoyl, iso-C15) + fa3coa,Iso-C15:0 CoA Isopentadecanoyl-CoA → CoA + H+ + 1,2-diisopentadecanoyl-sn-glycerol 3-phosphate (13-methyl-tetradecanoyl, iso-C15)  (cytosol)
   Genes: SO9_RS17080

86. isopentadecanoyl-phosphatidate cytidylyltransferase, EC 2.7.7.41
   CTP + H+ + 1,2-diisopentadecanoyl-sn-glycerol 3-phosphate (13-methyl-tetradecanoyl, iso-C15) → CDP-1,2-diisopentadecanoylglycerol (13-methyl-tetradecanoyl, iso-C15) + Diphosphate  (cytosol)
   Genes: SO9_RS16330

87. isopentadecanoyl-CDPdiacylglycerolsn-glycerol-3-phosphate 3-phosphatidyltransferase, EC 2.7.8.5
   CDP-1,2-diisopentadecanoylglycerol (13-methyl-tetradecanoyl, iso-C15) + Glycerol 3-phosphate → CMP + H+ + Phosphatidylglycerophosphate (13-methyltetradecanoyl, iso-C15)  (cytosol)
   Genes: SO9_RS19585

88. isohexadecanoyl-glycerol-3-phosphate O-acyltransferase, EC 2.3.1.15
   Glycerol 3-phosphate + H+ + fa6coa,Iso-C16:0 CoA Isohexadecanoyl-CoA → 1-isohexadecanoyl-sn-glycerol 3-phosphate (14-methyl-pentadecanoyl, iso-C16) + CoA  (cytosol)
   Genes: SO9_RS19425 and SO9_RS12520

89. isohexadecanoyl-1-acylglycerol-3-phosphate O-acyltransferase, EC 2.3.1.51
   1-isohexadecanoyl-sn-glycerol 3-phosphate (14-methyl-pentadecanoyl, iso-C16) + fa6coa,Iso-C16:0 CoA Isohexadecanoyl-CoA → CoA + H+ + 1,2-diisohexadecanoyl-sn-glycerol 3-phosphate (14-methyl-pentadecanoyl, iso-C16)  (cytosol)
   Genes: SO9_RS17080

90. isohexadecanoyl-phosphatidate cytidylyltransferase, EC 2.7.7.41
   CTP + H+ + 1,2-diisohexadecanoyl-sn-glycerol 3-phosphate (14-methyl-pentadecanoyl, iso-C16) → CDP-1,2-diisohexadecanoylglycerol (14-methyl-pentadecanoyl, iso-C16) + Diphosphate  (cytosol)
   Genes: SO9_RS16330

91. isohexadecanoyl-CDPdiacylglycerolsn-glycerol-3-phosphate 3-phosphatidyltransferase, EC 2.7.8.5
   CDP-1,2-diisohexadecanoylglycerol (14-methyl-pentadecanoyl, iso-C16) + Glycerol 3-phosphate → CMP + H+ + Phosphatidylglycerophosphate (14-methylpentadecanoyl, iso-C16)  (cytosol)
   Genes: SO9_RS19585

92. isoheptadecanoyl-glycerol-3-phosphate O-acyltransferase, EC 2.3.1.15
   Glycerol 3-phosphate + fa11coa, Iso-C17:0 CoA Isoheptadecanoyl-CoA → 1-isoheptadecanoyl-sn-glycerol 3-phosphate (15-methyl-hexadecanoyl, iso-C17) + CoA  (cytosol)
   Genes: SO9_RS12520 and SO9_RS19425

93. isoheptadecanoyl-1-acylglycerol-3-phosphate O-acyltransferase, EC 2.3.1.51
   1-isoheptadecanoyl-sn-glycerol 3-phosphate (15-methyl-hexadecanoyl, iso-C17) + fa11coa, Iso-C17:0 CoA Isoheptadecanoyl-CoA → CoA + 1,2-diisoheptadecanoyl-sn-glycerol 3-phosphate (15-methyl-hexadecanoyl, iso-C17)  (cytosol)
   Genes: SO9_RS17080

94. isoheptadecanoyl-phosphatidate cytidylyltransferase, EC 2.7.7.41
   CTP + H+ + 1,2-diisoheptadecanoyl-sn-glycerol 3-phosphate (15-methyl-hexadecanoyl, iso-C17) → CDP-1,2-diisoheptadecanoylglycerol (15-methyl-hexadecanoyl, iso-C17) + Diphosphate  (cytosol)
   Genes: SO9_RS16330

95. isoheptadecanoyl-CDPdiacylglycerolsn-glycerol-3-phosphate 3-phosphatidyltransferase, EC 2.7.8.5
   CDP-1,2-diisoheptadecanoylglycerol (15-methyl-hexadecanoyl, iso-C17) + Glycerol 3-phosphate → CMP + H+ + Phosphatidylglycerophosphate (15-methyl-hexadecanoyl, iso-C17)  (cytosol)
   Genes: SO9_RS19585

96. isoheptadecanoyl-Phosphatidylglycerophosphate phosphohydrolase, EC 3.1.3.27
   H2O + Phosphatidylglycerophosphate (15-methyl-hexadecanoyl, iso-C17) → Phosphatidylglycerol (15-methyl-hexadecanoyl, iso-C17) + phosphate  (cytosol)

97. isoheptadecanoyl-CDPdiacylglycerol-serine O-phosphatidyltransferase, EC 2.7.8.8
   CDP-1,2-diisoheptadecanoylglycerol (15-methyl-hexadecanoyl, iso-C17) + L-serine → CMP + H+ + Phosphatidylserine (15-methyl-hexadecanoyl, iso-C17)  (cytosol)

98. isoheptadecanoyl-phosphatidylserine decarboxylase, EC 4.1.1.65
   H+ + Phosphatidylserine (15-methyl-hexadecanoyl, iso-C17) → CO2 + Phosphatidylethanolamine (15-methyl-hexadecanoyl, iso-C17)  (cytosol)

99. isoheptadecanoyl-phosphatidic acid phosphatase, EC 3.1.3.4
   H2O + 1,2-diisoheptadecanoyl-sn-glycerol 3-phosphate (15-methyl-hexadecanoyl, iso-C17) → 1,2-Diisoheptadecanoyl-sn-glycerol + phosphate  (cytosol)

100. isoheptadecanoyl-Diacylglycerol kinase, EC 2.7.1.107
   1,2-Diisoheptadecanoyl-sn-glycerol + ATP → ADP + H+ + 1,2-diisoheptadecanoyl-sn-glycerol 3-phosphate (15-methyl-hexadecanoyl, iso-C17)  (cytosol)
   Genes: SO9_RS15935

101. glycerol-3-phosphate cytidylyltransferase, EC 2.7.7.39
   CTP + Glycerol 3-phosphate + H+ → CDPglycerol + Diphosphate  (cytosol)
   Genes: SO9_RS10275

102. Glycerol-3-Phosphate Dehydrogenase (NAD), EC 1.1.1.94
   Glycerol 3-phosphate + NAD+ ⇌ Dihydroxyacetone phosphate + H+ + NADH  (cytosol)
   Genes: SO9_RS13020

103. Alkaline Phosphatase, EC 3.1.3.1
   Dihydroxyacetone phosphate + H2O → glycerone + phosphate  (cytosol)
   Genes: SO9_RS18760

104. glycerol-3-phosphate dehydrogenase (NADP), EC 1.1.1.94
   Glycerol 3-phosphate + NADP+ → Dihydroxyacetone phosphate + H+ + NADPH  (cytosol)
   Genes: SO9_RS13020

105. glycerol 3 phosphate oxidase, EC 1.1.3.21
   Glycerol 3-phosphate + O2 → Dihydroxyacetone phosphate + Hydrogen peroxide  (cytosol)
   Genes: SO9_RS13865

106. Phosphatidylserine syntase (n-C18:0), EC 2.7.8.8
   CDP-1,2-dioctadecanoylglycerol + L-serine → CMP + H+ + phosphatidylserine (dioctadecanoyl, n-C18:0)  (cytosol)

107. Phosphatidylserine decarboxylase (n-C18:0), EC 4.1.1.65
   H+ + phosphatidylserine (dioctadecanoyl, n-C18:0) → CO2 + phosphatidylethanolamine (dioctadecanoyl, n-C18:0)  (cytosol)

108. diacylglycerol kinase (n-C12:0), EC 2.7.1.107
   1,2-Diacyl-sn-glycerol (didodecanoyl, n-C12:0) + ATP → ADP + H+ + 1,2-didodecanoyl-sn-glycerol 3-phosphate  (cytosol)
   Genes: SO9_RS15935

109. diacylglycerol kinase (n-C14:0), EC 2.7.1.107
   1,2-Diacyl-sn-glycerol (ditetradecanoyl, n-C14:0) + ATP → ADP + H+ + 1,2-ditetradecanoyl-sn-glycerol 3-phosphate  (cytosol)
   Genes: SO9_RS15935

110. diacylglycerol kinase (n-C14:1), EC 2.7.1.107
   1,2-Diacyl-sn-glycerol (ditetradec-7-enoyl, n-C14:1) + ATP → ADP + H+ + 1,2-ditetradec-7-enoyl-sn-glycerol 3-phosphate  (cytosol)
   Genes: SO9_RS15935

111. diacylglycerol kinase (n-C16:0), EC 2.7.1.107
   1,2-Diacyl-sn-glycerol (dihexadecanoyl, n-C16:0) + ATP → ADP + H+ + 1,2-dihexadecanoyl-sn-glycerol 3-phosphate  (cytosol)
   Genes: SO9_RS15935

112. diacylglycerol kinase (n-C16:1), EC 2.7.1.107
   1,2-Diacyl-sn-glycerol (dihexadec-9-enoyl, n-C16:1) + ATP → ADP + H+ + 1,2-dihexadec-9-enoyl-sn-glycerol 3-phosphate  (cytosol)
   Genes: SO9_RS15935

113. diacylglycerol kinase (n-C18:1), EC 2.7.1.107
   1,2-Diacyl-sn-glycerol (dioctadec-11-enoyl, n-C18:1) + ATP → ADP + H+ + 1,2-dioctadec-11-enoyl-sn-glycerol 3-phosphate  (cytosol)
   Genes: SO9_RS15935

114. Glycerophosphodiester Phosphodiesterase (Glycerophosphocholine), EC 3.1.4.2, 3.1.4.46
   sn-Glycero-3-phosphocholine + H2O → Choline + Glycerol 3-phosphate + H+  (cytosol)
   Genes: SO9_RS13755 or SO9_RS15020 or SO9_RS08285

115. anteisopentadecanoyl-Diacylglycerol kinase, EC 2.7.1.107
   1,2-Dianteisopentadecanoyl-sn-glycerol + ATP → ADP + H+ + 1,2-dianteisopentadecanoyl-sn-glycerol 3-phosphate (12-methyl-tetradecanoyl, anteiso-C15)  (cytosol)
   Genes: SO9_RS15935

116. isohexadecanoyl-Diacylglycerol kinase, EC 2.7.1.107
   1,2-Diisohexadecanoyl-sn-glycerol + ATP → ADP + H+ + 1,2-diisohexadecanoyl-sn-glycerol 3-phosphate (14-methyl-pentadecanoyl, iso-C16)  (cytosol)
   Genes: SO9_RS15935

117. isopentadecanoyl-Diacylglycerol kinase, EC 2.7.1.107
   1,2-Diisopentadecanoyl-sn-glycerol + ATP → ADP + H+ + 1,2-diisopentadecanoyl-sn-glycerol 3-phosphate (13-methyl-tetradecanoyl, iso-C15)  (cytosol)
   Genes: SO9_RS15935

118. isotetradecanoyl-Diacylglycerol kinase, EC 2.7.1.107
   1,2-Diisotetradecanoyl-sn-glycerol + ATP → ADP + H+ + 1,2-diisotetradecanoyl-sn-glycerol 3-phosphate (12-methyl-tridecanoyl, iso-C14)  (cytosol)
   Genes: SO9_RS15935

119. Lysophospholipase L1 (2-acylglycerophosphoethanolamine, n-C12:0), EC 3.1.1.5
   1-Acyl-sn-glycero-3-phosphoethanolamine (n-C12:0) + H2O → laurate + sn-Glycero-3-phosphoethanolamine + H+  (cytosol)
   Genes: SO9_RS04630

120. Glycerophosphodiester phosphodiesterase (Glycerophosphoethanolamine), EC 3.1.4.46
   sn-Glycero-3-phosphoethanolamine + H2O → Ethanolamine + Glycerol 3-phosphate + H+  (cytosol)
   Genes: SO9_RS13755 or SO9_RS15020 or SO9_RS08285

121. Lysophospholipase L1 (2-acylglycerophosphoethanolamine, n-C14:0), EC 3.1.1.5
   1-Acyl-sn-glycero-3-phosphoethanolamine (n-C14:0) + H2O → sn-Glycero-3-phosphoethanolamine + H+ + tetradecanoate (n-C14:0)  (cytosol)
   Genes: SO9_RS04630

122. Lysophospholipase L1 (2-acylglycerophosphoethanolamine, n-C14:1), EC 3.1.1.5
   1-Acyl-sn-glycero-3-phosphoethanolamine (n-C14:1) + H2O → sn-Glycero-3-phosphoethanolamine + H+ + tetradecenoate (n-C14:1)  (cytosol)
   Genes: SO9_RS04630

123. Lysophospholipase L1 (2-acylglycerophosphoethanolamine, n-C16:0), EC 3.1.1.5
   1-Acyl-sn-glycero-3-phosphoethanolamine (n-C16:0) + H2O → sn-Glycero-3-phosphoethanolamine + H+ + Hexadecanoate (n-C16:0)  (cytosol)
   Genes: SO9_RS04630

124. Lysophospholipase L1 (2-acylglycerophosphoethanolamine, n-C16:1), EC 3.1.1.5
   1-Acyl-sn-glycero-3-phosphoethanolamine (n-C16:1) + H2O → sn-Glycero-3-phosphoethanolamine + H+ + Hexadecenoate (n-C16:1)  (cytosol)
   Genes: SO9_RS04630

125. Lysophospholipase L1 (2-acylglycerophosphoethanolamine, n-C18:0), EC 3.1.1.5
   1-Acyl-sn-glycero-3-phosphoethanolamine (n-C18:0) + H2O → sn-Glycero-3-phosphoethanolamine + H+ + octadecanoate (n-C18:0)  (cytosol)
   Genes: SO9_RS04630

126. Lysophospholipase L1 (2-acylglycerophosphoethanolamine, n-C18:1), EC 3.1.1.5
   1-Acyl-sn-glycero-3-phosphoethanolamine (n-C18:1) + H2O → sn-Glycero-3-phosphoethanolamine + H+ + octadecenoate (n-C18:1)  (cytosol)
   Genes: SO9_RS04630

127. Lysophospholipase L1 (2-acylglycerophosphoglycerol, n-C12:0), EC 3.1.1.5
   1-Acyl-sn-glycero-3-phosphoglycerol (n-C12:0) + H2O → laurate + Glycerophosphoglycerol + H+  (cytosol)
   Genes: SO9_RS04630

128. Glycerophosphodiester phosphodiesterase (Glycerophosphoglycerol), EC 3.1.4.46
   Glycerophosphoglycerol + H2O → Glycerol 3-phosphate + Glycerol + H+  (cytosol)
   Genes: SO9_RS08285 or SO9_RS13755 or SO9_RS15020

129. Lysophospholipase L1 (2-acylglycerophosphoglycerol, n-C14:0), EC 3.1.1.5
   1-Acyl-sn-glycero-3-phosphoglycerol (n-C14:0) + H2O → Glycerophosphoglycerol + H+ + tetradecanoate (n-C14:0)  (cytosol)
   Genes: SO9_RS04630

130. Lysophospholipase L1 (2-acylglycerophosphoglycerol, n-C14:1), EC 3.1.1.5
   1-Acyl-sn-glycero-3-phosphoglycerol (n-C14:1) + H2O → Glycerophosphoglycerol + H+ + tetradecenoate (n-C14:1)  (cytosol)
   Genes: SO9_RS04630

131. Lysophospholipase L1 (2-acylglycerophosphoglycerol, n-C16:0), EC 3.1.1.5
   1-Acyl-sn-glycero-3-phosphoglycerol (n-C16:0) + H2O → Glycerophosphoglycerol + H+ + Hexadecanoate (n-C16:0)  (cytosol)
   Genes: SO9_RS04630

132. Lysophospholipase L1 (2-acylglycerophosphoglycerol, n-C16:1), EC 3.1.1.5
   1-Acyl-sn-glycero-3-phosphoglycerol (n-C16:1) + H2O → Glycerophosphoglycerol + H+ + Hexadecenoate (n-C16:1)  (cytosol)
   Genes: SO9_RS04630

133. Lysophospholipase L1 (2-acylglycerophosphoglycerol, n-C18:0), EC 3.1.1.5
   1-Acyl-sn-glycero-3-phosphoglycerol (n-C18:0) + H2O → Glycerophosphoglycerol + H+ + octadecanoate (n-C18:0)  (cytosol)
   Genes: SO9_RS04630

134. Lysophospholipase L1 (2-acylglycerophosphoglycerol, n-C18:1), EC 3.1.1.5
   1-Acyl-sn-glycero-3-phosphoglycerol (n-C18:1) + H2O → Glycerophosphoglycerol + H+ + octadecenoate (n-C18:1)  (cytosol)
   Genes: SO9_RS04630

135. Lysophospholipase L2 (2-acylglycerophosphotidate, n-C12:0), EC 3.1.1.5
   2-dodecanoyl-sn-glycerol 3-phosphate + H2O → laurate + Glycerol 3-phosphate + 2 H+  (cytosol)
   Genes: SO9_RS04630

136. Lysophospholipase L2 (2-acylglycerophosphotidate, n-C14:0), EC 3.1.1.5
   2-tetradecanoyl-sn-glycerol 3-phosphate + H2O → Glycerol 3-phosphate + 2 H+ + tetradecanoate (n-C14:0)  (cytosol)
   Genes: SO9_RS04630

137. Lysophospholipase L2 (2-acylglycerophosphotidate, n-C14:1), EC 3.1.1.5
   2-tetradec-7-enoyl-sn-glycerol 3-phosphate + H2O → Glycerol 3-phosphate + 2 H+ + tetradecenoate (n-C14:1)  (cytosol)
   Genes: SO9_RS04630

138. Lysophospholipase L2 (2-acylglycerophosphotidate, n-C16:0), EC 3.1.1.5
   2-hexadecanoyl-sn-glycerol 3-phosphate + H2O → Glycerol 3-phosphate + 2 H+ + Hexadecanoate (n-C16:0)  (cytosol)
   Genes: SO9_RS04630

139. Lysophospholipase L2 (2-acylglycerophosphotidate, n-C16:1), EC 3.1.1.5
   2-hexadec-9-enoyl-sn-glycerol 3-phosphate + H2O → Glycerol 3-phosphate + 2 H+ + Hexadecenoate (n-C16:1)  (cytosol)
   Genes: SO9_RS04630

140. Lysophospholipase L2 (2-acylglycerophosphotidate, n-C18:0), EC 3.1.1.5
   2-octadecanoyl-sn-glycerol 3-phosphate + H2O → Glycerol 3-phosphate + 2 H+ + octadecanoate (n-C18:0)  (cytosol)
   Genes: SO9_RS04630

141. Lysophospholipase L2 (2-acylglycerophosphotidate, n-C18:1), EC 3.1.1.5
   2-octadec-11-enoyl-sn-glycerol 3-phosphate + H2O → Glycerol 3-phosphate + 2 H+ + octadecenoate (n-C18:1)  (cytosol)
   Genes: SO9_RS04630

142. Lysophospholipase L2 (2-acylglycerophosphoethanolamine, n-C12:0), EC 3.1.1.5
   2-Acyl-sn-glycero-3-phosphoethanolamine (n-C12:0) + H2O → laurate + sn-Glycero-3-phosphoethanolamine + H+  (cytosol)
   Genes: SO9_RS04630

143. Lysophospholipase L2 (2-acylglycerophosphoethanolamine, n-C14:0), EC 3.1.1.5
   2-Acyl-sn-glycero-3-phosphoethanolamine (n-C14:0) + H2O → sn-Glycero-3-phosphoethanolamine + H+ + tetradecanoate (n-C14:0)  (cytosol)
   Genes: SO9_RS04630

144. Lysophospholipase L2 (2-acylglycerophosphoethanolamine, n-C14:1), EC 3.1.1.5
   2-Acyl-sn-glycero-3-phosphoethanolamine (n-C14:1) + H2O → sn-Glycero-3-phosphoethanolamine + H+ + tetradecenoate (n-C14:1)  (cytosol)
   Genes: SO9_RS04630

145. Lysophospholipase L2 (2-acylglycerophosphoethanolamine, n-C16:0), EC 3.1.1.5
   2-Acyl-sn-glycero-3-phosphoethanolamine (n-C16:0) + H2O → sn-Glycero-3-phosphoethanolamine + H+ + Hexadecanoate (n-C16:0)  (cytosol)
   Genes: SO9_RS04630

146. Lysophospholipase L2 (2-acylglycerophosphoethanolamine, n-C16:1), EC 3.1.1.5
   2-Acyl-sn-glycero-3-phosphoethanolamine (n-C16:1) + H2O → sn-Glycero-3-phosphoethanolamine + H+ + Hexadecenoate (n-C16:1)  (cytosol)
   Genes: SO9_RS04630

147. Lysophospholipase L2 (2-acylglycerophosphoethanolamine, n-C18:0), EC 3.1.1.5
   2-Acyl-sn-glycero-3-phosphoethanolamine (n-C18:0) + H2O → sn-Glycero-3-phosphoethanolamine + H+ + octadecanoate (n-C18:0)  (cytosol)
   Genes: SO9_RS04630

148. Lysophospholipase L2 (2-acylglycerophosphoethanolamine, n-C18:1), EC 3.1.1.5
   2-Acyl-sn-glycero-3-phosphoethanolamine (n-C18:1) + H2O → sn-Glycero-3-phosphoethanolamine + H+ + octadecenoate (n-C18:1)  (cytosol)
   Genes: SO9_RS04630

149. Lysophospholipase L2 (2-acylglycerophosphoglycerol, n-C12:0), EC 3.1.1.5
   2-Acyl-sn-glycero-3-phosphoglycerol (n-C12:0) + H2O → laurate + Glycerophosphoglycerol + H+  (cytosol)
   Genes: SO9_RS04630

150. Lysophospholipase L2 (2-acylglycerophosphoglycerol, n-C14:0), EC 3.1.1.5
   2-Acyl-sn-glycero-3-phosphoglycerol (n-C14:0) + H2O → Glycerophosphoglycerol + H+ + tetradecanoate (n-C14:0)  (cytosol)
   Genes: SO9_RS04630

151. Lysophospholipase L2 (2-acylglycerophosphoglycerol, n-C14:1), EC 3.1.1.5
   2-Acyl-sn-glycero-3-phosphoglycerol (n-C14:1) + H2O → Glycerophosphoglycerol + H+ + tetradecenoate (n-C14:1)  (cytosol)
   Genes: SO9_RS04630

152. Lysophospholipase L2 (2-acylglycerophosphoglycerol, n-C16:0), EC 3.1.1.5
   2-Acyl-sn-glycero-3-phosphoglycerol (n-C16:0) + H2O → Glycerophosphoglycerol + H+ + Hexadecanoate (n-C16:0)  (cytosol)
   Genes: SO9_RS04630

153. Lysophospholipase L2 (2-acylglycerophosphoglycerol, n-C16:1), EC 3.1.1.5
   2-Acyl-sn-glycero-3-phosphoglycerol (n-C16:1) + H2O → Glycerophosphoglycerol + H+ + Hexadecenoate (n-C16:1)  (cytosol)
   Genes: SO9_RS04630

154. Lysophospholipase L2 (2-acylglycerophosphoglycerol, n-C18:0), EC 3.1.1.5
   2-Acyl-sn-glycero-3-phosphoglycerol (n-C18:0) + H2O → Glycerophosphoglycerol + H+ + octadecanoate (n-C18:0)  (cytosol)
   Genes: SO9_RS04630

155. Lysophospholipase L2 (2-acylglycerophosphoglycerol, n-C18:1), EC 3.1.1.5
   2-Acyl-sn-glycero-3-phosphoglycerol (n-C18:1) + H2O → Glycerophosphoglycerol + H+ + octadecenoate (n-C18:1)  (cytosol)
   Genes: SO9_RS04630